One subsystem of Model Exported from COBRA Toolbox (emilpaulitz/PCM), a genome-scale metabolic model of Arabidopsis thaliana: 9 reactions and 25 genes.

1. 2-phospho-D-glycerate hydro-lyase (phosphoenolpyruvate-forming), EC 4.2.1.11
   2-Phosphoglycerate <-> H2O, water + Phosphoenolpyruvate  (chloroplast)
   Genes: HHK36_007028 or lcl_JABCRI010000004.1_prot_KAF8407890.1_1103
   Rhea 10164, 10165; KEGG R00658; MetaNetX MNXR97932

2. D-Fructose-1,6-bisphosphate 1-phosphohydrolase, EC 3.1.3.11
   H2O, water + Fructose 1,6-bisphosphate -> Orthophosphate + 2 H+, proton + D-Fructose 6-phosphate  (chloroplast)
   Genes: HHK36_010823 or HHK36_016276 or lcl_JABCRI010000011.1_prot_KAF8397363.1_286
   Rhea 11064, 11065; KEGG R00762; MetaNetX MNXR147046

3. ATP:D-fructose-6-phosphate 1-phosphotransferase, EC 2.7.1.11
   Adenosine 5-triphosphate + H+, proton + D-Fructose 6-phosphate -> Adenosine 5-diphosphate + Fructose 1,6-bisphosphate  (chloroplast)
   Genes: HHK36_014218 or HHK36_029776
   Rhea 16109, 16110; KEGG R00756; MetaNetX MNXR145952

4. ATP:3-phospho-D-glycerate 1-phosphotransferase, EC 2.7.2.3
   Adenosine 5-triphosphate + 3-Phosphoglycerate <-> Adenosine 5-diphosphate + 3-Phospho-D-glyceroyl phosphate  (chloroplast)
   Genes: HHK36_004676 or HHK36_023195 or lcl_JABCRI010000001.1_prot_KAF8412697.1_650 or lcl_JABCRI010000003.1_prot_KAF8408612.1_68 or lcl_JABCRI010000003.1_prot_KAF8408613.1_69
   Rhea 14801, 14802; KEGG R01512; MetaNetX MNXR191159

5. Pyr kinase, EC 2.7.1.40
   Adenosine 5-diphosphate + Phosphoenolpyruvate + H+, proton -> Adenosine 5-triphosphate + Pyruvate  (chloroplast)
   Genes: (PKp3 [At1g32440] and PKP-ALPHA [At3g22960]) or (PKP-ALPHA [At3g22960] and lcl_JABCRI010000022.1_prot_KAF8379116.1_189)
   Rhea 18157, 18158; KEGG R00200; MetaNetX MNXR103371

6. ATP:pyruvate,water phosphotransferase, EC 2.7.9.2
   H2O, water + Adenosine 5-triphosphate + Pyruvate -> Orthophosphate + Adenosine 5-monophosphate + Phosphoenolpyruvate + 2 H+, proton  (chloroplast)
   Genes: GRMZM2G412611_T01.CDS
   Rhea 11364, 11365; KEGG R00199; MetaNetX MNXR103140
   Note: Evidence and GPR from Uniprot or BRENDA

7. D-glyceraldehyde-3-phosphate:NAD+ oxidoreductase (phosphorylating), EC 1.2.1.12, 1.2.1.59
   NAD+ + Orthophosphate + Glyceraldehyde 3-phosphate <-> NADH + H+, proton + 3-Phospho-D-glyceroyl phosphate  (chloroplast)
   Genes: lcl_JABCRI010000001.1_prot_KAF8412675.1_628
   Rhea 10300, 10301; KEGG R01061; MetaNetX MNXR191943

8. D-fructose-1,6-bisphosphate D-glyceraldehyde-3-phosphate-lyase (glycerone-phosphate-forming), EC 4.1.2.13
   Fructose 1,6-bisphosphate <-> 4 H+, proton + Dihydroxyacetone phosphate + Glyceraldehyde 3-phosphate  (chloroplast)
   Genes: HHK36_010229 or HHK36_024595 or HHK36_030008 or HHK36_031260 or lcl_JABCRI010000006.1_prot_KAF8405325.1_1322 or lcl_JABCRI010000018.1_prot_KAF8390074.1_548 or lcl_JABCRI010000023.1_prot_KAF8378659.1_675
   Rhea 14729, 14730; KEGG R01068; MetaNetX MNXR153519

9. D-glyceraldehyde-3-phosphate aldose-ketose-isomerase, EC 5.3.1.1
   Glyceraldehyde 3-phosphate <-> Dihydroxyacetone phosphate  (chloroplast)
   Genes: HHK36_010275
   Rhea 18585, 18586; KEGG R01015; MetaNetX MNXR146574

Subsystem: MetaCyc:glycolysis II (from fructose 6-phosphate)